Serinicoccus-marinus (paromita98/RECONSTRUCTION-OF-GENOME-SCALE-METABOLIC-MODEL): fatty acid elongation -- saturated
Organism: Serinicoccus marinus
62 reactions and 6 genes.

1. Dodecanoyl-[acyl-carrier protein]:malonyl-CoA C-acyltransferase(decarboxylating, oxoacyl- and enoyl-reducing) (rxn05324_c0), EC 2.3.1.86
   H+ + NADH + (2E)-Dodecenoyl-[acp] → NAD + Dodecanoyl-ACP  (cytosol)
   Genes: NZ_CP043808_1_105929_107392 or NZ_CP043808_1_2447651_2446158 or NZ_CP043808_1_2898761_2900296

2. dodecanoyl-[acyl-carrier-protein]:malonyl-[acyl-carrier-protein] C-acyltransferase (decarboxylating) (rxn05345_c0), EC 2.3.1.180
   H+ + Dodecanoyl-ACP + Malonyl-acyl-carrierprotein- → CO2 + 3-oxotetradecanoyl-acp + ACP  (cytosol)
   Genes: NZ_CP043808_1_105929_107392 or NZ_CP043808_1_1947815_1948801 or NZ_CP043808_1_1949276_1950505 or NZ_CP043808_1_2447651_2446158 or NZ_CP043808_1_2898761_2900296

3. (3R)-3-Hydroxytetradecanoyl-[acyl-carrier-protein]:NADP+ oxidoreductase (rxn05342_c0), EC 2.3.1.86
   NADP + HMA ⇌ H+ + NADPH + 3-oxotetradecanoyl-acp  (cytosol)
   Genes: NZ_CP043808_1_105929_107392 or NZ_CP043808_1_1749293_1748589 or NZ_CP043808_1_2447651_2446158 or NZ_CP043808_1_2898761_2900296

4. (3R)-3-Hydroxybutanoyl-[acyl-carrier-protein] hydro-lyase (rxn05329_c0), EC 4.2.1.59, 4.2.1.58, 4.2.1.60, 4.2.1.61
   (R)-3-Hydroxybutanoyl-[acyl-carrier protein] → H2O + But-2-enoyl-[acyl-carrier protein]  (cytosol)

5. Butyryl-[acyl-carrier protein]:malonyl-CoA C-acyltransferase(decarboxylating, oxoacyl- and enoyl-reducing) (rxn05322_c0), EC 2.3.1.86
   H+ + NADH + But-2-enoyl-[acyl-carrier protein] → NAD + Butyryl-ACP  (cytosol)
   Genes: NZ_CP043808_1_105929_107392 or NZ_CP043808_1_2447651_2446158 or NZ_CP043808_1_2898761_2900296

6. butyryl-[acyl-carrier protein]:malonyl-[acyl-carrier-protein] C-acyltransferase (decarboxylating) (rxn05346_c0), EC 2.3.1.180
   H+ + Butyryl-ACP + Malonyl-acyl-carrierprotein- → CO2 + 3-Oxohexanoyl-[acp] + ACP  (cytosol)
   Genes: NZ_CP043808_1_105929_107392 or NZ_CP043808_1_1947815_1948801 or NZ_CP043808_1_1949276_1950505 or NZ_CP043808_1_2447651_2446158 or NZ_CP043808_1_2898761_2900296

7. (3R)-3-Hydroxyhexanoyl-[acyl-carrier-protein]:NADP+ oxidoreductase (rxn05337_c0), EC 2.3.1.86
   NADP + D-3-Hydroxyhexanoyl-[acp] ⇌ H+ + NADPH + 3-Oxohexanoyl-[acp]  (cytosol)
   Genes: NZ_CP043808_1_105929_107392 or NZ_CP043808_1_1749293_1748589 or NZ_CP043808_1_2447651_2446158 or NZ_CP043808_1_2898761_2900296

8. 3-hydroxyacyl-[acyl-carrier-protein] dehydratase (n-C4:0) (rxn07981_c0), EC 4.2.1.59, 4.2.1.58, 4.2.1.60, 4.2.1.61
   (R)-3-Hydroxyacyl-[acyl-carrier protein] ⇌ H2O + But-2-enoyl-[acyl-carrier protein]  (cytosol)

9. (3R)-3-Hydroxybutanoyl-[acyl-carrier-protein] hydro-lyase (rxn05330_c0), EC 2.3.1.86
   D-3-Hydroxyhexanoyl-[acp] ⇌ H2O + (2E)-Hexenoyl-[acp]  (cytosol)
   Genes: NZ_CP043808_1_105929_107392 or NZ_CP043808_1_2447651_2446158 or NZ_CP043808_1_2898761_2900296

10. Hexanoyl-[acyl-carrier protein]:malonyl-CoA C-acyltransferase(decarboxylating, oxoacyl- and enoyl-reducing) (rxn05326_c0), EC 2.3.1.86
   H+ + NADH + (2E)-Hexenoyl-[acp] → NAD + Hexanoyl-ACP  (cytosol)
   Genes: NZ_CP043808_1_105929_107392 or NZ_CP043808_1_2447651_2446158 or NZ_CP043808_1_2898761_2900296

11. hexanoyl-[acyl-carrier protein]:malonyl-[acyl-carrier-protein] C-acyltransferase (decarboxylating) (rxn05350_c0), EC 2.3.1.180
   H+ + Hexanoyl-ACP + Malonyl-acyl-carrierprotein- → CO2 + 3-oxooctanoyl-acp + ACP  (cytosol)
   Genes: NZ_CP043808_1_105929_107392 or NZ_CP043808_1_1947815_1948801 or NZ_CP043808_1_1949276_1950505 or NZ_CP043808_1_2447651_2446158 or NZ_CP043808_1_2898761_2900296

12. (3R)-3-Hydroxyoctanoyl-[acyl-carrier-protein]:NADP+ oxidoreductase (rxn05341_c0), EC 2.3.1.86
   NADP + (R)-3-Hydroxyoctanoyl-[acyl-carrier protein] ⇌ H+ + NADPH + 3-oxooctanoyl-acp  (cytosol)
   Genes: NZ_CP043808_1_105929_107392 or NZ_CP043808_1_1749293_1748589 or NZ_CP043808_1_2447651_2446158 or NZ_CP043808_1_2898761_2900296

13. Hexanoyl-[acyl-carrier protein]:oxoacyl- and enoyl-reducing and thioester-hydrolysing) (rxn05357_c0), EC 2.3.1.86, 2.3.1.85
   H+ + NADPH + (2E)-Hexenoyl-[acp] → NADP + Hexanoyl-ACP  (cytosol)
   Genes: NZ_CP043808_1_105929_107392 or NZ_CP043808_1_2447651_2446158 or NZ_CP043808_1_2898761_2900296

14. (3R)-3-Hydroxypalmitoyl-[acyl-carrier-protein] hydro-lyase (rxn05332_c0), EC 2.3.1.86
   R-3-hydroxypalmitoyl-acyl-carrierprotein- ⇌ H2O + (2E)-Hexadecenoyl-[acp]  (cytosol)
   Genes: NZ_CP043808_1_105929_107392 or NZ_CP043808_1_2447651_2446158 or NZ_CP043808_1_2898761_2900296

15. Hexadecanoyl-[acyl-carrier protein]:malonyl-CoA C-acyltransferase(decarboxylating, oxoacyl- and enoyl-reducing) (rxn05328_c0), EC 2.3.1.86
   H+ + NADH + (2E)-Hexadecenoyl-[acp] → NAD + hexadecanoyl-acp  (cytosol)
   Genes: NZ_CP043808_1_105929_107392 or NZ_CP043808_1_2447651_2446158 or NZ_CP043808_1_2898761_2900296

16. trans hexadecenoyl-[acp] reductase (rxn08392_c0), EC 1.3.1.9
   H+ + NADH + (2E)-Hexadecenoyl-[acp] → NAD + Palmitoyl-ACP  (cytosol)

17. 3-oxoacyl-[acyl-carrier-protein] synthase (n-C18:0) (rxn08001_c0), EC 2.3.1.179, 2.3.1.41
   H+ + Malonyl-acyl-carrierprotein- + Palmitoyl-ACP → CO2 + ACP + 3-Oxooctadecanoyl-[acyl-carrier protein]  (cytosol)
   Genes: NZ_CP043808_1_1949276_1950505

18. 3-oxoacyl-[acyl-carrier-protein] reductase (n-C18:0) (rxn07992_c0), EC 1.1.1.100
   H+ + NADPH + 3-Oxooctadecanoyl-[acyl-carrier protein] ⇌ NADP + R-3-Hydroxyoctadecanoyl-acyl-carrierprotein-  (cytosol)
   Genes: NZ_CP043808_1_1749293_1748589

19. 3-hydroxyacyl-[acyl-carrier-protein] dehydratase (n-C18:0) (rxn07979_c0), EC 4.2.1.59, 4.2.1.58, 4.2.1.60, 4.2.1.61
   R-3-Hydroxyoctadecanoyl-acyl-carrierprotein- → H2O + trans-octadec-2-enoyl-[acyl-carrier protein]  (cytosol)

20. trans hexadecenoyl-[acp] reductase (NADPH, B-specific) (rxn08393_c0), EC 1.3.1.10, 1.3.1.104, 1.3.1.39
   H+ + NADPH + (2E)-Hexadecenoyl-[acp] ⇌ NADP + Palmitoyl-ACP  (cytosol)

21. (3R)-3-Hydroxybutanoyl-[acyl-carrier-protein] hydro-lyase (rxn05334_c0), EC 2.3.1.86
   (R)-3-Hydroxyoctanoyl-[acyl-carrier protein] → H2O + (2E)-Octenoyl-[acp]  (cytosol)
   Genes: NZ_CP043808_1_105929_107392 or NZ_CP043808_1_2447651_2446158 or NZ_CP043808_1_2898761_2900296

22. Octanoyl-[acyl-carrier protein]:malonyl-CoA C-acyltransferase(decarboxylating, oxoacyl- and enoyl-reducing) (rxn05325_c0), EC 2.3.1.86
   H+ + NADH + (2E)-Octenoyl-[acp] → NAD + Octanoyl-ACP  (cytosol)
   Genes: NZ_CP043808_1_105929_107392 or NZ_CP043808_1_2447651_2446158 or NZ_CP043808_1_2898761_2900296

23. Octanoyl-[acyl-carrier protein]:malonyl-[acyl-carrier-protein] C-acyltransferase (decarboxylating) (rxn05343_c0), EC 2.3.1.180
   H+ + Octanoyl-ACP + Malonyl-acyl-carrierprotein- → CO2 + 3-oxodecanoyl-acp + ACP  (cytosol)
   Genes: NZ_CP043808_1_105929_107392 or NZ_CP043808_1_1947815_1948801 or NZ_CP043808_1_1949276_1950505 or NZ_CP043808_1_2447651_2446158 or NZ_CP043808_1_2898761_2900296

24. (3R)-3-Hydroxydecanoyl-[acyl-carrier-protein]:NADP+ oxidoreductase (rxn05338_c0), EC 2.3.1.86
   H+ + NADPH + 3-oxodecanoyl-acp → NADP + (R)-3-Hydroxydecanoyl-[acyl-carrier protein]  (cytosol)
   Genes: NZ_CP043808_1_105929_107392 or NZ_CP043808_1_1749293_1748589 or NZ_CP043808_1_2447651_2446158 or NZ_CP043808_1_2898761_2900296

25. (3R)-3-Hydroxybutanoyl-[acyl-carrier-protein] hydro-lyase (rxn05333_c0), EC 2.3.1.86
   (R)-3-Hydroxydecanoyl-[acyl-carrier protein] ⇌ H2O + (2E)-Decenoyl-[acp]  (cytosol)
   Genes: NZ_CP043808_1_105929_107392 or NZ_CP043808_1_2447651_2446158 or NZ_CP043808_1_2898761_2900296

26. Decanoyl-[acyl-carrier protein]:malonyl-CoA C-acyltransferase(decarboxylating, oxoacyl- and enoyl-reducing) (rxn05327_c0), EC 2.3.1.86
   H+ + NADH + (2E)-Decenoyl-[acp] → NAD + Decanoyl-ACP  (cytosol)
   Genes: NZ_CP043808_1_105929_107392 or NZ_CP043808_1_2447651_2446158 or NZ_CP043808_1_2898761_2900296

27. Decanoyl-[acyl-carrier protein]:malonyl-[acyl-carrier-protein] C-acyltransferase (decarboxylating) (rxn05348_c0), EC 2.3.1.180
   H+ + Decanoyl-ACP + Malonyl-acyl-carrierprotein- → CO2 + 3-oxododecanoyl-acp + ACP  (cytosol)
   Genes: NZ_CP043808_1_105929_107392 or NZ_CP043808_1_1947815_1948801 or NZ_CP043808_1_1949276_1950505 or NZ_CP043808_1_2447651_2446158 or NZ_CP043808_1_2898761_2900296

28. (3R)-3-Hydroxydodecanoyl-[acyl-carrier-protein]:NADP+ oxidoreductase (rxn05340_c0), EC 2.3.1.86
   NADP + D-3-Hydroxydodecanoyl-[acp] ⇌ H+ + NADPH + 3-oxododecanoyl-acp  (cytosol)
   Genes: NZ_CP043808_1_105929_107392 or NZ_CP043808_1_1749293_1748589 or NZ_CP043808_1_2447651_2446158 or NZ_CP043808_1_2898761_2900296

29. Octanoyl-[acyl-carrier protein]:malonyl-CoA C-acyltransferase(decarboxylating, oxoacyl- and enoyl-reducing and thioester-hydrolysing) (rxn05352_c0), EC 2.3.1.86, 2.3.1.85
   H+ + NADPH + (2E)-Octenoyl-[acp] → NADP + Octanoyl-ACP  (cytosol)
   Genes: NZ_CP043808_1_105929_107392 or NZ_CP043808_1_2447651_2446158 or NZ_CP043808_1_2898761_2900296

30. (3R)-3-Hydroxypalmitoyl-[acyl-carrier-protein] hydro-lyase (rxn05335_c0), EC 2.3.1.86
   HMA ⇌ H2O + (2E)-Tetradecenoyl-[acp]  (cytosol)
   Genes: NZ_CP043808_1_105929_107392 or NZ_CP043808_1_2447651_2446158 or NZ_CP043808_1_2898761_2900296

31. Tetradecanoyl-[acyl-carrier protein]:malonyl-CoA C-acyltransferase(decarboxylating, oxoacyl- and enoyl-reducing) (rxn05323_c0), EC 2.3.1.86
   H+ + NADH + (2E)-Tetradecenoyl-[acp] → NAD + Myristoyl-ACP  (cytosol)
   Genes: NZ_CP043808_1_105929_107392 or NZ_CP043808_1_2447651_2446158 or NZ_CP043808_1_2898761_2900296

32. Tetradecanoyl-[acyl-carrier protein]:malonyl-[acyl-carrier-protein] C-acyltransferase (decarboxylating) (rxn05344_c0), EC 2.3.1.180
   H+ + Myristoyl-ACP + Malonyl-acyl-carrierprotein- → CO2 + 3-oxohexadecanoyl-acp + ACP  (cytosol)
   Genes: NZ_CP043808_1_105929_107392 or NZ_CP043808_1_1947815_1948801 or NZ_CP043808_1_1949276_1950505 or NZ_CP043808_1_2447651_2446158 or NZ_CP043808_1_2898761_2900296

33. (3R)-3-Hydroxypalmitoyl-[acyl-carrier-protein]:NADP+ oxidoreductase (rxn05336_c0), EC 2.3.1.86
   NADP + R-3-hydroxypalmitoyl-acyl-carrierprotein- ⇌ H+ + NADPH + 3-oxohexadecanoyl-acp  (cytosol)
   Genes: NZ_CP043808_1_105929_107392 or NZ_CP043808_1_1749293_1748589 or NZ_CP043808_1_2447651_2446158 or NZ_CP043808_1_2898761_2900296

34. (3R)-3-Hydroxybutanoyl-[acyl-carrier protein]:NADP+ oxidoreductase (rxn05339_c0), EC 2.3.1.86
   NADP + (R)-3-Hydroxybutanoyl-[acyl-carrier protein] ⇌ H+ + NADPH + Acetoacetyl-ACP  (cytosol)
   Genes: NZ_CP043808_1_105929_107392 or NZ_CP043808_1_1749293_1748589 or NZ_CP043808_1_2447651_2446158 or NZ_CP043808_1_2898761_2900296

35. Dodecanoyl-[acyl-carrier protein]: malonyl-CoA C-acyltransferase(decarboxylating, oxoacyl- and enoyl-reducing and thioester-hydrolysing) (rxn05355_c0), EC 2.3.1.86, 2.3.1.85
   H+ + NADPH + (2E)-Dodecenoyl-[acp] → NADP + Dodecanoyl-ACP  (cytosol)
   Genes: NZ_CP043808_1_105929_107392 or NZ_CP043808_1_2447651_2446158 or NZ_CP043808_1_2898761_2900296

36. acyl-[acyl-carrier-protein]:NAD+ oxidoreductase (rxn05994_c0), EC 1.3.1.9
   H+ + NADH + trans-2,3-Dehydroacyl-[acyl-carrier protein] → NAD + Acyl-[acyl-carrier protein]  (cytosol)

37. Acyl-[acyl-carrier protein]:NADP+ oxidoreductase (A-specific) (rxn05995_c0), EC 1.3.1.10, 1.3.1.104, 1.3.1.39
   H+ + NADPH + trans-2,3-Dehydroacyl-[acyl-carrier protein] → NADP + Acyl-[acyl-carrier protein]  (cytosol)

38. (3R)-3-Hydroxypalmitoyl-[acyl-carrier protein] hydro-lyase (rxn06698_c0), EC 4.2.1.59, 4.2.1.58, 4.2.1.60, 4.2.1.61
   R-3-hydroxypalmitoyl-acyl-carrierprotein- ⇌ H2O + 2-Hexadecenoyl-[acyl-carrier protein]  (cytosol)

39. rxn07579 (rxn07579_c0), EC 1.3.1.9
   H+ + NADH + (2E)-Octadecenoyl-[acp] → NAD + Stearoyl-[acyl-carrier protein]  (cytosol)

40. 3-oxoacyl-[acyl-carrier-protein] synthase (n-C12:1) (rxn07997_c0), EC 2.3.1.179, 2.3.1.41
   H+ + Malonyl-acyl-carrierprotein- + cis-dec-3-enoyl-[acyl-carrier protein] → CO2 + ACP + 3-oxo-cis-dodec-5-enoyl-[acyl-carrier protein]  (cytosol)
   Genes: NZ_CP043808_1_1949276_1950505

41. 3-oxoacyl-[acyl-carrier-protein] reductase (n-C12:1) (rxn07987_c0), EC 1.1.1.100
   H+ + NADPH + 3-oxo-cis-dodec-5-enoyl-[acyl-carrier protein] ⇌ NADP + (R)-3-hydroxy-cis-dodec-5-enoyl-[acyl-carrier protein]  (cytosol)
   Genes: NZ_CP043808_1_1749293_1748589

42. 3-hydroxyacyl-[acyl-carrier-protein] dehydratase (n-C12:1) (rxn07976_c0), EC 4.2.1.59, 4.2.1.58, 4.2.1.60, 4.2.1.61
   (R)-3-hydroxy-cis-dodec-5-enoyl-[acyl-carrier protein] → H2O + trans-3-cis-5-dodecenoyl-[acyl-carrier protein]  (cytosol)

43. enoyl-[acyl-carrier-protein] reductase (NADH) (n-C12:1) (rxn08386_c0), EC 1.3.1.9
   H+ + NADH + trans-3-cis-5-dodecenoyl-[acyl-carrier protein] ⇌ NAD + cis-dodec-5-enoyl-[acyl-carrier protein]  (cytosol)

44. 3-oxoacyl-[acyl-carrier-protein] synthase (n-C14:1) (rxn07998_c0), EC 2.3.1.179, 2.3.1.41
   H+ + Malonyl-acyl-carrierprotein- + cis-dodec-5-enoyl-[acyl-carrier protein] → CO2 + ACP + 3-oxo-cis-myristol-7-eoyl-[acyl-carrier protein]  (cytosol)
   Genes: NZ_CP043808_1_1949276_1950505

45. 3-oxoacyl-[acyl-carrier-protein] reductase (n-C14:1) (rxn07989_c0), EC 1.1.1.100
   H+ + NADPH + 3-oxo-cis-myristol-7-eoyl-[acyl-carrier protein] ⇌ NADP + (R)-3-hydroxy-cis-myristol-7-eoyl-[acyl-carrier protein]  (cytosol)
   Genes: NZ_CP043808_1_1749293_1748589

46. 3-hydroxyacyl-[acyl-carrier-protein] dehydratase (n-C14:1) (rxn07977_c0), EC 4.2.1.59, 4.2.1.58, 4.2.1.60, 4.2.1.61
   (R)-3-hydroxy-cis-myristol-7-eoyl-[acyl-carrier protein] → H2O + trans-3-cis-7-myristoleoyl-[acyl-carrier protein]  (cytosol)

47. enoyl-[acyl-carrier-protein] reductase (NADH) (n-C14:1) (rxn08390_c0), EC 1.3.1.9
   H+ + NADH + trans-3-cis-7-myristoleoyl-[acyl-carrier protein] ⇌ NAD + Tetradecenoyl-ACP  (cytosol)

48. 3-oxoacyl-[acyl-carrier-protein] synthase (n-C16:1) (rxn08000_c0), EC 2.3.1.179, 2.3.1.41
   H+ + Malonyl-acyl-carrierprotein- + Tetradecenoyl-ACP → CO2 + ACP + 3-oxo-cis-palm-9-eoyl-[acyl-carrier protein]  (cytosol)
   Genes: NZ_CP043808_1_1949276_1950505

49. 3-oxoacyl-[acyl-carrier-protein] reductase (n-C16:1) (rxn07991_c0), EC 1.1.1.100
   H+ + NADPH + 3-oxo-cis-palm-9-eoyl-[acyl-carrier protein] ⇌ NADP + (R)-3-hydroxy-cis-palm-9-eoyl-[acyl-carrier protein]  (cytosol)
   Genes: NZ_CP043808_1_1749293_1748589

50. 3-hydroxyacyl-[acyl-carrier-protein] dehydratase (n-C16:1) (rxn07978_c0), EC 4.2.1.59, 4.2.1.58, 4.2.1.60, 4.2.1.61
   (R)-3-hydroxy-cis-palm-9-eoyl-[acyl-carrier protein] → H2O + trans-3-cis-9-palmitoleoyl-[acyl-carrier protein]  (cytosol)

51. enoyl-[acyl-carrier-protein] reductase (NADH) (n-C16:1) (rxn08394_c0), EC 1.3.1.9
   H+ + NADH + trans-3-cis-9-palmitoleoyl-[acyl-carrier protein] ⇌ NAD + Hexadecenoyl-ACP  (cytosol)

52. 3-oxoacyl-[acyl-carrier-protein] synthase (n-C18:1) (rxn08002_c0), EC 2.3.1.179, 2.3.1.41
   H+ + Malonyl-acyl-carrierprotein- + Hexadecenoyl-ACP → CO2 + ACP + 3-oxo-cis-vacc-11-enoyl-[acyl-carrier protein]  (cytosol)
   Genes: NZ_CP043808_1_1949276_1950505

53. 3-oxoacyl-[acyl-carrier-protein] reductase (n-C18:1) (rxn07993_c0), EC 1.1.1.100
   H+ + NADPH + 3-oxo-cis-vacc-11-enoyl-[acyl-carrier protein] ⇌ NADP + (R)-3-hydroxy-cis-vacc-11-enoyl-[acyl-carrier protein]  (cytosol)
   Genes: NZ_CP043808_1_1749293_1748589

54. 3-hydroxyacyl-[acyl-carrier-protein] dehydratase (n-C18:1) (rxn07980_c0), EC 4.2.1.59, 4.2.1.58, 4.2.1.60, 4.2.1.61
   (R)-3-hydroxy-cis-vacc-11-enoyl-[acyl-carrier protein] → H2O + trans-3-cis-11-vacceoyl-[acyl-carrier protein]  (cytosol)

55. enoyl-[acyl-carrier-protein] reductase (NADH) (n-C18:1) (rxn08398_c0), EC 1.3.1.9
   H+ + NADH + trans-3-cis-11-vacceoyl-[acyl-carrier protein] ⇌ NAD + Octadecenoyl-ACP  (cytosol)

56. b-ketoacyl synthetase (Iso-C14:0) (rxn13667_c0), EC 2.3.1.179, 2.3.1.41
   12 H+ + 8 NADPH + 4 Malonyl-acyl-carrierprotein- + Iso-C6:0 ACP → 4 H2O + 4 CO2 + 8 NADP + 4 ACP + Iso-C14:0 ACP  (cytosol)
   Genes: NZ_CP043808_1_1949276_1950505

57. b-ketoacyl synthetase (Iso-C15:0) (rxn13668_c0), EC 2.3.1.179, 2.3.1.41
   12 H+ + 8 NADPH + 4 Malonyl-acyl-carrierprotein- + Iso-C7:0 ACP → 4 H2O + 4 CO2 + 8 NADP + 4 ACP + iso-C15:0 ACP  (cytosol)
   Genes: NZ_CP043808_1_1949276_1950505

58. b-ketoacyl synthetase (C15:0) (rxn13669_c0), EC 2.3.1.179, 2.3.1.41
   15 H+ + 10 NADPH + 5 Malonyl-acyl-carrierprotein- + Fatty Acid (n-C5:0 ACP) → 5 H2O + 5 CO2 + 10 NADP + 5 ACP + pentadecanoyl-ACP (n-C15:0ACP)  (cytosol)
   Genes: NZ_CP043808_1_1949276_1950505

59. b-ketoacyl synthetase (Iso-C16:0) (rxn13671_c0), EC 2.3.1.179, 2.3.1.41
   15 H+ + 10 NADPH + 5 Malonyl-acyl-carrierprotein- + Iso-C6:0 ACP → 5 H2O + 5 CO2 + 10 NADP + 5 ACP + Iso-C16:0 ACP  (cytosol)
   Genes: NZ_CP043808_1_1949276_1950505

60. b-ketoacyl synthetase (C17:0) (rxn13673_c0), EC 2.3.1.179, 2.3.1.41
   18 H+ + 12 NADPH + 6 Malonyl-acyl-carrierprotein- + Fatty Acid (n-C5:0 ACP) → 6 H2O + 6 CO2 + 12 NADP + 6 ACP + heptadecanoyl-ACP (n-C17:0ACP)  (cytosol)
   Genes: NZ_CP043808_1_1949276_1950505

61. MALONYL-ACPDECARBOX-RXN (rxn27984_c0), EC 2.3.1.179, 2.3.1.41
   H+ + Malonyl-acyl-carrierprotein- → CO2 + Acetyl-ACP  (cytosol)
   Genes: NZ_CP043808_1_1949276_1950505

62. Acyl-[acyl-carrier-protein]:malonyl-[acyl-carrier-protein] C-acyltransferase (decarboxylating) (rxn05347_c0), EC 2.3.1.180
   H+ + Malonyl-acyl-carrierprotein- + Acetyl-ACP → CO2 + Acetoacetyl-ACP + ACP  (cytosol)
   Genes: NZ_CP043808_1_105929_107392 or NZ_CP043808_1_1947815_1948801 or NZ_CP043808_1_1949276_1950505 or NZ_CP043808_1_2447651_2446158 or NZ_CP043808_1_2898761_2900296

Genes: NZ_CP043808_1_105929_107392, NZ_CP043808_1_2447651_2446158, NZ_CP043808_1_2898761_2900296, NZ_CP043808_1_1749293_1748589, NZ_CP043808_1_1947815_1948801, NZ_CP043808_1_1949276_1950505